Organism: Rhizobium leguminosarum bv. viciae 3841
Category: Metabolite Pathway / Metabolic
Propagated by homology from SMP0000854

Summary:
Beta-D-glucuronosides, D-glucuronate and D-fructuronate can be used as a source of carbon for E.coli. They are imported into E.coli's periplasmic space by membrane-associated protein (UidC/gusC), and are further imported into cytoplasm by hydrogen symporter. Beta-glucuronides undergoes hydrolysis by beta-D-glucuronidase to form D-glucuronate. D-glucuronate is isomerized by D-glucuronate isomerase to form D-fructuronate. D-fructuronate is further reduced to D-mannonate by D-mannonate oxidoreductase. D-mannonate dehydratase dehydrated to yield 2-dehydro-3-deoxy-D-gluconate. At this point, a common enzyme, 2-keto-3-deoxygluconokinase, phosphorylates 2-dehydro-3-deoxy-D-gluconate to yield 2-dehydro-3-deoxy-D-gluconate-6-phosphate. This product is then process by KHG/KDPG aldolase which in turn produces D-Glyceraldehyde 3-phosphate and Pyruvic Acid which then go into their respective sub pathways: glycolysis and pyruvate dehydrogenase. The pathway can also start from 3 other points: a hydrogen ion symporter (gluconate/fructuronate transporter GntP) of D-fructuronate, a hydrogen ion symporter (Hexuronate transporter) of aldehydo-D-galacturonate that spontaneously turns into D-tagaturonate. This compound can also be obtained by the reaction of aldehydo-L-galactonate with a NAD dependent l-galactonate oxidoreductase resulting in the release of NADH, hydrogen ion. Tagaturonate then undergoes an NADH-dependent reduction to D-altronate through an altronate oxidoreductase. D-altronate undergoes dehydration to yield 2-dehydro-3-deoxy-D-gluconate, the third and last point where the reaction can start from a hydrogen symporter of a 2-dehydro-3-deoy-D-gluconate.

Pathway: Hexuronide and Hexuronate Degradation (SMP0450029)